L-phenylalanine biosynthesis I in an organism or community that the file does not name
Subsystem of filtered-Reactions.tbl (DriesClose/Validation-PaRMMoSaHN), a genome-scale metabolic model of an organism or community that the file does not name. It holds 3 reactions and 3 genes.

1. L-Tryptophan:2-oxoglutarate aminotransferase (rxn00483_c0), EC 2.6.1.1, 2.6.1.57, 2.6.1.27
   2-Oxoglutarate + L-Tryptophan ⇌ L-Glutamate + Indolepyruvate  (cytosol)
   Genes: MAHDIM_00625 or MAHDIM_01400 or MAHDIM_10410
   KEGG R00684; MetaNetX MNXR104947

2. L-Phenylalanine:2-oxoglutarate aminotransferase (rxn00493_c0), EC 2.6.1.1, 2.6.1.57, 2.6.1.27
   2-Oxoglutarate + L-Phenylalanine ⇌ L-Glutamate + Phenylpyruvate  (cytosol)
   Genes: MAHDIM_00625 or MAHDIM_01400 or MAHDIM_10410
   MetaNetX MNXR102631

3. 5-Hydroxy-L-tryptophan:2-oxoglutarate aminotransferase (rxn01947_c0), EC 2.6.1.1, 2.6.1.57, 2.6.1.27
   2-Oxoglutarate + 5-Hydroxy-L-tryptophan ⇌ L-Glutamate + 5-Hydroxyindolepyruvate  (cytosol)
   Genes: MAHDIM_00625 or MAHDIM_01400 or MAHDIM_10410
   MetaNetX MNXR107675